Lactobacillus crispatus strain UMNLC9 (Tjmoutinho/Lactobacillus): Atrazine degradation
Organism: Lactobacillus crispatus
4 reactions and 3 genes.
The model file names no subsystems; reactions are grouped by the subsystem or pathway that their identifiers have in BiGG, VMH, KEGG or MetaCyc, so a group may be only a fragment of its pathway.

- H2O + H+ + Cyromazine <=> NH3 + N-Cyclopropylammeline in the cytosol. rxn04779 (EC 3.5.4.-), encoded by 47770__SBML_DOTHSBML_DOT__peg_._708.
- H2O + H+ + N-Cyclopropylammeline <=> NH3 + N-Cyclopropylammelide in the cytosol. rxn04780 (EC 3.5.4.-), encoded by 47770__SBML_DOTHSBML_DOT__peg_._708.
- H2O + H+ + N-Cyclopropylammelide <=> Cyanuric acid + Cyclopropylamine in the cytosol. rxn04781 (EC 3.5.4.-), encoded by 47770__SBML_DOTHSBML_DOT__peg_._708.
- H2O + Biuret <=> NH3 + Allophanate in the cytosol. biuret amidohydrolase (EC 3.5.1.84), encoded by 47770__SBML_DOTHSBML_DOT__peg_._1256 or 47770__SBML_DOTHSBML_DOT__peg_._275.